# Biosynthesis of cofactors - Ehrlichia sp. JZT12
KEGG pathway ehj01240
Organism: Ehrlichia sp. JZT12 (Prokaryotes > Bacteria > Alphaproteobacteria > Ehrlichia)
Projected from a reference pathway through KEGG orthologs, so not all of it need apply to this organism.
Class: Pathway map

Adenine ribonucleotide biosynthesis, IMP => ADP,ATP (module M00049, complete in this genome):
(1) IMP => N6-(1,2-Dicarboxyethyl)-AMP. GTP + IMP + L-Aspartate <=> GDP + Orthophosphate + N6-(1,2-Dicarboxyethyl)-AMP (R01135, EC 6.3.4.4). Catalysed by adenylosuccinate synthase: K6025_04070.
(2) N6-(1,2-Dicarboxyethyl)-AMP => AMP. N6-(1,2-Dicarboxyethyl)-AMP <=> Fumarate + AMP (R01083, EC 4.3.2.2). Catalysed by adenylosuccinate lyase: purB (K6025_02020).
(3) AMP => ADP. ATP + AMP <=> 2 ADP (R00127, EC 2.7.4.3). Catalysed by adenylate kinase: K6025_04210.
(4) ADP => ATP. ATP + NDP <=> ADP + Nucleoside triphosphate (R00331, EC 2.7.4.6). Catalysed by nucleoside-diphosphate kinase: ndk (K6025_00975).

Lipoic acid biosynthesis, plants and bacteria, octanoyl-ACP => dihydrolipoyl-E2/H (module M00881, complete in this genome):
(1) Octanoyl-[acp] => [Lipoyl-carrier protein E2]-N6-octanoyl-L-lysine. Octanoyl-[acp] + Lipoyl-carrier protein E2 <=> [Lipoyl-carrier protein E2]-N6-octanoyl-L-lysine + Acyl-carrier protein (R12427, EC 2.3.1.181). Catalysed by lipoyl(octanoyl) transferase: lipB (K6025_04470).
(2) [Lipoyl-carrier protein E2]-N6-octanoyl-L-lysine => Enzyme N6-(dihydrolipoyl)lysine. [Lipoyl-carrier protein E2]-N6-octanoyl-L-lysine + [Fe-S] cluster scaffold protein carrying a [4Fe-4S]2+ cluster + 2 S-Adenosyl-L-methionine + 2 Reduced [2Fe-2S] ferredoxin + 8 H+ <=> Enzyme N6-(dihydrolipoyl)lysine + [Fe-S] cluster scaffold protein + 2 Hydrogen sulfide + 4 Fe2+ + 2 L-Methionine + 2 5'-Deoxyadenosine + 2 Oxidized [2Fe-2S] ferredoxin (R12423, EC 2.8.1.8). Catalysed by lipoyl synthase: lipA (K6025_03920).
(3) From the substrate of step 1: Octanoyl-[acp] => [Glycine cleavage system H]-N6-octanoyl-L-lysine. Octanoyl-[acp] + Glycine cleavage system H <=> [Glycine cleavage system H]-N6-octanoyl-L-lysine + Acyl-carrier protein (R12428, EC 2.3.1.181). Catalysed by lipoyl(octanoyl) transferase: lipB.
(4) [Glycine cleavage system H]-N6-octanoyl-L-lysine => Dihydrolipoylprotein. [Glycine cleavage system H]-N6-octanoyl-L-lysine + [Fe-S] cluster scaffold protein carrying a [4Fe-4S]2+ cluster + 2 S-Adenosyl-L-methionine + 2 Reduced [2Fe-2S] ferredoxin + 8 H+ <=> Dihydrolipoylprotein + [Fe-S] cluster scaffold protein + 2 Hydrogen sulfide + 4 Fe2+ + 2 L-Methionine + 2 5'-Deoxyadenosine + 2 Oxidized [2Fe-2S] ferredoxin (R12424, EC 2.8.1.8). Catalysed by lipoyl synthase: lipA.

Riboflavin biosynthesis, plants and bacteria, GTP => riboflavin/FMN/FAD (module M00125, partly present):
(1) GTP => 2,5-Diamino-6-(5-phospho-D-ribosylamino)pyrimidin-4(3H)-one. GTP + 4 H2O <=> Formate + 2,5-Diamino-6-(5-phospho-D-ribosylamino)pyrimidin-4(3H)-one + 2 Orthophosphate (R00425, EC 3.5.4.25). Catalysed by GTP cyclohydrolase II: ribA (K6025_00605).
(2) 2,5-Diamino-6-(5-phospho-D-ribosylamino)pyrimidin-4(3H)-one => 5-Amino-6-(5'-phosphoribosylamino)uracil. 2,5-Diamino-6-(5-phospho-D-ribosylamino)pyrimidin-4(3H)-one + H2O <=> 5-Amino-6-(5'-phosphoribosylamino)uracil + Ammonia (R03459, EC 3.5.4.26). Catalysed by diaminohydroxyphosphoribosylaminopyrimidine deaminase / 5-amino-6-(5-phosphoribosylamino)uracil reductase: ribD (K6025_00015).
(3) 5-Amino-6-(5'-phosphoribosylamino)uracil => 5-Amino-6-(5'-phospho-D-ribitylamino)uracil. 5-Amino-6-(5'-phospho-D-ribitylamino)uracil + NADP+ <=> 5-Amino-6-(5'-phosphoribosylamino)uracil + NADPH + H+ (R03458, EC 1.1.1.193). Catalysed by diaminohydroxyphosphoribosylaminopyrimidine deaminase / 5-amino-6-(5-phosphoribosylamino)uracil reductase: ribD.
(4) 5-Amino-6-(5'-phospho-D-ribitylamino)uracil => 5-Amino-6-(1-D-ribitylamino)uracil. Reaction R07280. No gene is listed for this step.
(5) New starting compound: D-Ribulose 5-phosphate => L-3,4-Dihydroxybutan-2-one 4-phosphate. D-Ribulose 5-phosphate <=> L-3,4-Dihydroxybutan-2-one 4-phosphate + Formate (R07281, EC 4.1.99.12). Catalysed by 3,4-dihydroxy 2-butanone 4-phosphate synthase: ribB (K6025_00180).
(6) 5-Amino-6-(1-D-ribitylamino)uracil + L-3,4-Dihydroxybutan-2-one 4-phosphate => 6,7-Dimethyl-8-(D-ribityl)lumazine. 5-Amino-6-(1-D-ribitylamino)uracil + L-3,4-Dihydroxybutan-2-one 4-phosphate <=> 6,7-Dimethyl-8-(D-ribityl)lumazine + 2 H2O + Orthophosphate (R04457, EC 2.5.1.78). Catalysed by 6,7-dimethyl-8-ribityllumazine synthase: K6025_02305.
(7) 6,7-Dimethyl-8-(D-ribityl)lumazine => Riboflavin. 2 6,7-Dimethyl-8-(D-ribityl)lumazine <=> Riboflavin + 5-Amino-6-(1-D-ribitylamino)uracil (R00066, EC 2.5.1.9). Catalysed by riboflavin synthase: K6025_05350.
(8) Riboflavin => FMN. ATP + Riboflavin <=> ADP + FMN (R00549, EC 2.7.1.26). Catalysed by riboflavin kinase / FMN adenylyltransferase: K6025_01195.
(9) FMN => FAD. ATP + FMN <=> Diphosphate + FAD (R00161, EC 2.7.7.2). Catalysed by riboflavin kinase / FMN adenylyltransferase: K6025_01195.

Ubiquinone biosynthesis, prokaryotes, chorismate (+ polyprenyl-PP) => ubiquinol (module M00117, partly present):
(1) Chorismate <=> 4-Hydroxybenzoate. Reaction R01302. No gene is listed for this step.
(2) 4-Hydroxybenzoate + all-trans-Polyprenyl diphosphate => 4-Hydroxy-3-polyprenylbenzoate. all-trans-Polyprenyl diphosphate + 4-Hydroxybenzoate <=> 4-Hydroxy-3-polyprenylbenzoate + Diphosphate (R05000, EC 2.5.1.39). Catalysed by 4-hydroxybenzoate polyprenyltransferase: K6025_04155, ubiA (K6025_04160).
(3) 4-Hydroxy-3-polyprenylbenzoate => 2-Polyprenylphenol. Reaction R04985. No gene is listed for this step.
(4) 2-Polyprenylphenol => 2-Polyprenyl-6-hydroxyphenol. Reaction R08768. No gene is listed for this step.
(5) 2-Polyprenyl-6-hydroxyphenol => 2-Polyprenyl-6-methoxyphenol. 2-Polyprenyl-6-hydroxyphenol + S-Adenosyl-L-methionine <=> 2-Polyprenyl-6-methoxyphenol + S-Adenosyl-L-homocysteine (R08769, EC 2.1.1.222). Catalysed by 2-polyprenyl-6-hydroxyphenyl methylase / 3-demethylubiquinone-9 3-methyltransferase: ubiG (K6025_03160).
(6) 2-Polyprenyl-6-methoxyphenol => 2-Methoxy-6-all-trans-polyprenyl-1,4-benzoquinol. 2-Polyprenyl-6-methoxyphenol + Oxygen <=> 2-Methoxy-6-all-trans-polyprenyl-1,4-benzoquinol + H2O (R12658, EC 1.14.13.-). Catalysed by 2-octaprenyl-6-methoxyphenol hydroxylase: K6025_00720.
(7) 2-Methoxy-6-all-trans-polyprenyl-1,4-benzoquinol => 5-Methoxy-2-methyl-3-(all-trans-polyprenyl)benzene-1,4-diol. S-Adenosyl-L-methionine + 2-Methoxy-6-all-trans-polyprenyl-1,4-benzoquinol <=> S-Adenosyl-L-homocysteine + 5-Methoxy-2-methyl-3-(all-trans-polyprenyl)benzene-1,4-diol (R09737, EC 2.1.1.201). Catalysed by demethylmenaquinone methyltransferase / 2-methoxy-6-polyprenyl-1,4-benzoquinol methylase: ubiE (K6025_01430).
(8) 5-Methoxy-2-methyl-3-(all-trans-polyprenyl)benzene-1,4-diol => 3-Demethylubiquinol. 5-Methoxy-2-methyl-3-(all-trans-polyprenyl)benzene-1,4-diol + Reduced acceptor + Oxygen <=> 3-Demethylubiquinol + Acceptor + H2O (R12067, EC 1.14.99.60). Catalysed by 3-demethoxyubiquinol 3-hydroxylase: K6025_01950.
(9) 3-Demethylubiquinol => Ubiquinol. S-Adenosyl-L-methionine + 3-Demethylubiquinol <=> S-Adenosyl-L-homocysteine + Ubiquinol (R12657, EC 2.1.1.64). Catalysed by 2-polyprenyl-6-hydroxyphenyl methylase / 3-demethylubiquinone-9 3-methyltransferase: ubiG.

Heme biosynthesis, plants and bacteria, glutamate => heme (module M00121, partly present):
(1) L-Glutamate => L-Glutamyl-tRNA(Glu). tRNA(Glu) + L-Glutamate + ATP <=> L-Glutamyl-tRNA(Glu) + Diphosphate + AMP (R05578, EC 6.1.1.17). Catalysed by glutamyl-tRNA synthetase: gltX (K6025_05470).
(2) L-Glutamyl-tRNA(Glu) => (S)-4-Amino-5-oxopentanoate. Reaction R04109. No gene is listed for this step.
(3) (S)-4-Amino-5-oxopentanoate => 5-Aminolevulinate. Reaction R02272. No gene is listed for this step.
(4) 5-Aminolevulinate => Porphobilinogen. 2 5-Aminolevulinate <=> Porphobilinogen + 2 H2O (R00036, EC 4.2.1.24). Catalysed by porphobilinogen synthase: hemB (K6025_02150).
(5) Porphobilinogen => Hydroxymethylbilane. Reaction R00084. No gene is listed for this step.
(6) Hydroxymethylbilane => Uroporphyrinogen III. Hydroxymethylbilane <=> Uroporphyrinogen III + H2O (R03165, EC 4.2.1.75). Catalysed by uroporphyrinogen-III synthase: K6025_03975.
(7) Uroporphyrinogen III => Coproporphyrinogen III. Uroporphyrinogen III <=> Coproporphyrinogen III + 4 CO2 (R03197, EC 4.1.1.37). Catalysed by uroporphyrinogen decarboxylase: hemE (K6025_00670).
(8) Coproporphyrinogen III => Protoporphyrinogen IX. Reaction R03220 or R06895. No gene is listed for this step.
(9) Protoporphyrinogen IX => Protoporphyrin. Protoporphyrinogen IX + 3 Acceptor <=> Protoporphyrin + 3 Reduced acceptor (R12605, EC 1.3.99.-). Catalysed by protoporphyrinogen IX oxidase: K6025_00115.
(10) Protoporphyrin => Heme. Protoporphyrin + Fe2+ <=> Heme + 2 H+ (R00310, EC 4.98.1.1). Catalysed by protoporphyrin/coproporphyrin ferrochelatase: hemH (K6025_04375).

Pimeloyl-ACP biosynthesis, BioC-BioH pathway, malonyl-ACP => pimeloyl-ACP (module M00572, partly present):
(1) Malonyl-[acyl-carrier protein] => Malonyl-[acp] methyl ester. Reaction R09543. No gene is listed for this step.
(2) Malonyl-[acp] methyl ester => 3-Ketoglutaryl-[acp] methyl ester. Malonyl-[acp] methyl ester + Malonyl-[acyl-carrier protein] <=> 3-Ketoglutaryl-[acp] methyl ester + CO2 + Acyl-carrier protein (R10115, EC 2.3.1.179). Catalysed by 3-oxoacyl-[acyl-carrier-protein] synthase II: fabF (K6025_01885).
(3) 3-Ketoglutaryl-[acp] methyl ester => 3-Hydroxyglutaryl-[acp] methyl ester. 3-Ketoglutaryl-[acp] methyl ester + NADPH + H+ <=> 3-Hydroxyglutaryl-[acp] methyl ester + NADP+ (R10116, EC 1.1.1.100). Catalysed by 3-oxoacyl-[acyl-carrier protein] reductase: fabG (K6025_03005).
(4) 3-Hydroxyglutaryl-[acp] methyl ester => Enoylglutaryl-[acp] methyl ester. 3-Hydroxyglutaryl-[acp] methyl ester <=> Enoylglutaryl-[acp] methyl ester + H2O (R10117, EC 4.2.1.59). Catalysed by 3-hydroxyacyl-[acyl-carrier-protein] dehydratase: fabZ (K6025_01125).
(5) Enoylglutaryl-[acp] methyl ester => Glutaryl-[acp] methyl ester. Reaction R10118. No gene is listed for this step.
(6) Glutaryl-[acp] methyl ester => 3-Ketopimeloyl-[acp] methyl ester. Glutaryl-[acp] methyl ester + Malonyl-[acyl-carrier protein] <=> 3-Ketopimeloyl-[acp] methyl ester + CO2 + Acyl-carrier protein (R10119, EC 2.3.1.179). Catalysed by 3-oxoacyl-[acyl-carrier-protein] synthase II: fabF.
(7) 3-Ketopimeloyl-[acp] methyl ester => 3-Hydroxypimeloyl-[acp] methyl ester. 3-Ketopimeloyl-[acp] methyl ester + NADPH + H+ <=> 3-Hydroxypimeloyl-[acp] methyl ester + NADP+ (R10120, EC 1.1.1.100). Catalysed by 3-oxoacyl-[acyl-carrier protein] reductase: fabG.
(8) 3-Hydroxypimeloyl-[acp] methyl ester => Enoylpimeloyl-[acp] methyl ester. 3-Hydroxypimeloyl-[acp] methyl ester <=> Enoylpimeloyl-[acp] methyl ester + H2O (R10121, EC 4.2.1.59). Catalysed by 3-hydroxyacyl-[acyl-carrier-protein] dehydratase: fabZ.
(9) Enoylpimeloyl-[acp] methyl ester => Pimeloyl-[acyl-carrier protein] methyl ester. Reaction R10122. No gene is listed for this step.
(10) Pimeloyl-[acyl-carrier protein] methyl ester => Pimeloyl-[acyl-carrier protein]. Reaction R09725. No gene is listed for this step.

Thiamine biosynthesis, prokaryotes, AIR (+ DXP/glycine) => TMP/TPP (module M00895, partly present):
(1) Sulfur-carrier protein => Adenylyl-[sulfur-carrier protein]. Reaction R07459. No gene is listed for this step.
(2) Adenylyl-[sulfur-carrier protein] => Thiocarboxy-[sulfur-carrier protein]. Reaction R07461. No gene is listed for this step.
(3) New starting compound: Glycine => Iminoglycine. Glycine + Oxygen <=> Iminoglycine + Hydrogen peroxide (R07463, EC 1.4.3.19). Catalysed by glycine oxidase: K6025_04100.
(4) 1-Deoxy-D-xylulose 5-phosphate + Iminoglycine + Thiocarboxy-[sulfur-carrier protein] => 2-[(2R,5Z)-2-Carboxy-4-methylthiazol-5(2H)-ylidene]ethyl phosphate. 1-Deoxy-D-xylulose 5-phosphate + Iminoglycine + Thiocarboxy-[sulfur-carrier protein] <=> 2-[(2R,5Z)-2-Carboxy-4-methylthiazol-5(2H)-ylidene]ethyl phosphate + Sulfur-carrier protein + 2 H2O (R10247, EC 2.8.1.10). Catalysed by thiazole synthase: K6025_05480.
(5) 2-[(2R,5Z)-2-Carboxy-4-methylthiazol-5(2H)-ylidene]ethyl phosphate => 2-(2-Carboxy-4-methylthiazol-5-yl)ethyl phosphate. Reaction R09977. No gene is listed for this step.
(6) New starting compound: Aminoimidazole ribotide => 4-Amino-2-methyl-5-(phosphooxymethyl)pyrimidine. Aminoimidazole ribotide + S-Adenosyl-L-methionine <=> 4-Amino-2-methyl-5-(phosphooxymethyl)pyrimidine + 5'-Deoxyadenosine + L-Methionine + Formate + CO (R03472, EC 4.1.99.17). Catalysed by phosphomethylpyrimidine synthase: thiC (K6025_02235).
(7) 4-Amino-2-methyl-5-(phosphooxymethyl)pyrimidine => 4-Amino-5-hydroxymethyl-2-methylpyrimidine diphosphate. ATP + 4-Amino-2-methyl-5-(phosphooxymethyl)pyrimidine <=> ADP + 4-Amino-5-hydroxymethyl-2-methylpyrimidine diphosphate (R04509, EC 2.7.4.7). Catalysed by hydroxymethylpyrimidine/phosphomethylpyrimidine kinase: thiD (K6025_01735); hydroxymethylpyrimidine kinase / phosphomethylpyrimidine kinase / thiamine-phosphate diphosphorylase: thiE (K6025_01835).
(8) 4-Amino-5-hydroxymethyl-2-methylpyrimidine diphosphate + 2-(2-Carboxy-4-methylthiazol-5-yl)ethyl phosphate => Thiamin monophosphate. 4-Amino-5-hydroxymethyl-2-methylpyrimidine diphosphate + 2-(2-Carboxy-4-methylthiazol-5-yl)ethyl phosphate <=> Thiamin monophosphate + Diphosphate + CO2 (R10712, EC 2.5.1.3). Catalysed by hydroxymethylpyrimidine kinase / phosphomethylpyrimidine kinase / thiamine-phosphate diphosphorylase: thiE.
(9) Thiamin monophosphate => Thiamin diphosphate. ATP + Thiamin monophosphate <=> ADP + Thiamin diphosphate (R00617, EC 2.7.4.16). Catalysed by thiamine-monophosphate kinase: thiL (K6025_03745).

Coenzyme A biosynthesis, pantothenate => CoA (module M00120, partly present):
(1) Pantothenate => D-4'-Phosphopantothenate. ATP + Pantothenate <=> ADP + D-4'-Phosphopantothenate (R03018, EC 2.7.1.33). Catalysed by type III pantothenate kinase: K6025_01655.
(2) D-4'-Phosphopantothenate => (R)-4'-Phosphopantothenoyl-L-cysteine. CTP + D-4'-Phosphopantothenate + L-Cysteine <=> CMP + Diphosphate + (R)-4'-Phosphopantothenoyl-L-cysteine (R04231, EC 6.3.2.5). Catalysed by phosphopantothenate---cysteine ligase (CTP): K6025_04460.
(3) (R)-4'-Phosphopantothenoyl-L-cysteine => Pantetheine 4'-phosphate. Reaction R03269. No gene is listed for this step.
(4) Pantetheine 4'-phosphate => Dephospho-CoA. ATP + Pantetheine 4'-phosphate <=> Diphosphate + Dephospho-CoA (R03035, EC 2.7.7.3). Catalysed by pantetheine-phosphate adenylyltransferase: coaD (K6025_02490).
(5) Dephospho-CoA => CoA. ATP + Dephospho-CoA <=> ADP + CoA (R00130, EC 2.7.1.24). Catalysed by dephospho-CoA kinase: coaE (K6025_02230).

Pyrimidine ribonucleotide biosynthesis, UMP => UDP/UTP,CDP/CTP (module M00052, partly present):
(1) UMP <=> UDP. ATP + UMP <=> ADP + UDP (R00158, EC 2.7.4.22). Catalysed by uridylate kinase: pyrH (K6025_05115).
(2) UDP <=> UTP. ATP + UDP <=> ADP + UTP (R00156, EC 2.7.4.6). Catalysed by nucleoside-diphosphate kinase: ndk.
(3) UTP => CTP. Reaction R00571 or R00573. No gene is listed for this step.
(4) CTP <=> CDP. ATP + CDP <=> ADP + CTP (R00570, EC 2.7.4.6). Catalysed by nucleoside-diphosphate kinase: ndk.

C1-unit interconversion, prokaryotes (module M00140, partly present):
(1) Tetrahydrofolate => 5,10-Methylenetetrahydrofolate. 5,10-Methylenetetrahydrofolate + Glycine + H2O <=> Tetrahydrofolate + L-Serine (R00945, EC 2.1.2.1). Catalysed by glycine hydroxymethyltransferase: K6025_04725.
(2) 5,10-Methylenetetrahydrofolate <=> 5,10-Methenyltetrahydrofolate. 5,10-Methylenetetrahydrofolate + NADP+ <=> 5,10-Methenyltetrahydrofolate + NADPH (R01220, EC 1.5.1.5). Catalysed by methylenetetrahydrofolate dehydrogenase (NADP+) / methenyltetrahydrofolate cyclohydrolase: folD (K6025_04670).
(3) 5,10-Methenyltetrahydrofolate <=> 10-Formyltetrahydrofolate. 5,10-Methenyltetrahydrofolate + H2O <=> 10-Formyltetrahydrofolate + H+ (R01655, EC 3.5.4.9). Catalysed by methylenetetrahydrofolate dehydrogenase (NADP+) / methenyltetrahydrofolate cyclohydrolase: folD.
(4) 10-Formyltetrahydrofolate => Tetrahydrofolate. Reaction R00943. No gene is listed for this step.

NAD biosynthesis, aspartate => quinolinate => NAD (module M00115, partly present):
(1) L-Aspartate => Iminoaspartate. Reaction R00481 or R07410 or R07407. No gene is listed for this step.
(2) Iminoaspartate => Quinolinate. Quinolinate + 2 H2O + Orthophosphate <=> Iminoaspartate + Glycerone phosphate (R04292, EC 2.5.1.72). Catalysed by quinolinate synthase: nadA (K6025_00645).
(3) Quinolinate => Nicotinate D-ribonucleotide. Nicotinate D-ribonucleotide + Diphosphate + CO2 <=> Quinolinate + 5-Phospho-alpha-D-ribose 1-diphosphate (R03348, EC 2.4.2.19). Catalysed by nicotinate-nucleotide pyrophosphorylase (carboxylating): nadC (K6025_00690).
(4) Nicotinate D-ribonucleotide => Deamino-NAD+. Reaction R03005. No gene is listed for this step.
(5) Deamino-NAD+ => NAD+. ATP + Deamino-NAD+ + Ammonia <=> AMP + Diphosphate + NAD+ (R00189, EC 6.3.1.5). Catalysed by NAD+ synthase: nadE (K6025_02145).

Biotin biosynthesis, pimeloyl-ACP/CoA => biotin (module M00123, partly present):
(1) Pimeloyl-[acyl-carrier protein] => 8-Amino-7-oxononanoate. Reaction R10124. No gene is listed for this step.
(2) New starting compound: Pimeloyl-CoA => 8-Amino-7-oxononanoate. Reaction R03210. No gene is listed for this step.
(3) 8-Amino-7-oxononanoate => 7,8-Diaminononanoate. S-Adenosyl-L-methionine + 8-Amino-7-oxononanoate <=> S-Adenosyl-4-methylthio-2-oxobutanoate + 7,8-Diaminononanoate (R03231, EC 2.6.1.62). Catalysed by adenosylmethionine---8-amino-7-oxononanoate aminotransferase: K6025_03015.
(4) 7,8-Diaminononanoate => Dethiobiotin. ATP + 7,8-Diaminononanoate + CO2 <=> ADP + Orthophosphate + Dethiobiotin (R03182, EC 6.3.3.3). Catalysed by dethiobiotin synthetase: bioD (K6025_01000).
(5) Dethiobiotin => Biotin. Dethiobiotin + Sulfur donor + 2 S-Adenosyl-L-methionine + 2 e- + 2 H+ <=> Biotin + 2 L-Methionine + 2 5'-Deoxyadenosine (R01078, EC 2.8.1.6). Catalysed by biotin synthase: bioB (K6025_04545).

Further reactions:
- Demethylmenaquinol => Menaquinol. Demethylmenaquinol + S-Adenosyl-L-methionine <=> Menaquinol + S-Adenosyl-L-homocysteine (R09736, EC 2.1.1.163). Catalysed by demethylmenaquinone methyltransferase / 2-methoxy-6-polyprenyl-1,4-benzoquinol methylase: ubiE.
- Coproporphyrin III => Fe-coproporphyrin III. Fe-coproporphyrin III + 2 H+ <=> Coproporphyrin III + Fe2+ (R11329, EC 4.99.1.9). Catalysed by protoporphyrin/coproporphyrin ferrochelatase: hemH.
- Glycine => 5-Aminolevulinate. Succinyl-CoA + Glycine <=> 5-Aminolevulinate + CoA + CO2 (R00830, EC 2.3.1.37). Catalysed by 5-aminolevulinate synthase: hemA (K6025_00425).
- 7,8-Dihydroneopterin => 6-(Hydroxymethyl)-7,8-dihydropterin. 7,8-Dihydroneopterin <=> Glycolaldehyde + 6-(Hydroxymethyl)-7,8-dihydropterin (R03504, EC 4.1.2.25). Catalysed by 7,8-dihydroneopterin aldolase/epimerase/oxygenase: K6025_03135.
- 6-(Hydroxymethyl)-7,8-dihydropterin => Dihydropteroate. 6-(Hydroxymethyl)-7,8-dihydropterin + 4-Aminobenzoate <=> Dihydropteroate + H2O (R03066, EC 2.5.1.15). Catalysed by dihydropteroate synthase: folP (K6025_04430).
- 6-Hydroxymethyl-7,8-dihydropterin diphosphate => Dihydropteroate. 6-Hydroxymethyl-7,8-dihydropterin diphosphate + 4-Aminobenzoate <=> Diphosphate + Dihydropteroate (R03067, EC 2.5.1.15). Catalysed by dihydropteroate synthase: folP.
- Dihydropteroate => Dihydrofolate. ATP + Dihydropteroate + L-Glutamate <=> ADP + Orthophosphate + Dihydrofolate (R02237, EC 6.3.2.12, 6.3.2.17). Catalysed by dihydrofolate synthase / folylpolyglutamate synthase: K6025_02895.
- 3-Amino-2-oxopropyl phosphate => Pyridoxine phosphate. 3-Amino-2-oxopropyl phosphate + 1-Deoxy-D-xylulose 5-phosphate <=> Pyridoxine phosphate + Orthophosphate + 2 H2O (R05838, EC 2.6.99.2). Catalysed by pyridoxine 5-phosphate synthase: K6025_02210.
- Pyridoxine phosphate => Pyridoxal phosphate. Pyridoxine phosphate + Oxygen <=> Hydrogen peroxide + Pyridoxal phosphate (R00278, EC 1.4.3.5). Catalysed by pyridoxamine 5'-phosphate oxidase: pdxH (K6025_01685).
- L-Glutamine => Carbamoyl phosphate. 2 ATP + L-Glutamine + HCO3- + H2O <=> 2 ADP + Orthophosphate + L-Glutamate + Carbamoyl phosphate (R00575, EC 6.3.5.5). Catalysed by carbamoyl-phosphate synthase large subunit: carB (K6025_04445); carbamoyl-phosphate synthase small subunit: carA (K6025_03850).
- Carbamoyl phosphate => N-Carbamoyl-L-aspartate. Carbamoyl phosphate + L-Aspartate <=> Orthophosphate + N-Carbamoyl-L-aspartate (R01397, EC 2.1.3.2). Catalysed by aspartate carbamoyltransferase catalytic subunit: K6025_03245.
- N-Carbamoyl-L-aspartate => (S)-Dihydroorotate. (S)-Dihydroorotate + H2O <=> N-Carbamoyl-L-aspartate (R01993, EC 3.5.2.3). Catalysed by dihydroorotase: K6025_04465.
- (S)-Dihydroorotate => Orotate. (S)-Dihydroorotate + Quinone <=> Orotate + Hydroquinone (R01868, EC 1.3.5.2). Catalysed by dihydroorotate dehydrogenase: K6025_01660.
- Orotidine 5'-phosphate => UMP. Orotidine 5'-phosphate <=> UMP + CO2 (R00965, EC 4.1.1.23). Catalysed by orotidine-5'-phosphate decarboxylase: pyrF (K6025_02265).
- 8-Amino-7-(carboxyamino)nonanoate => Dethiobiotin. 8-Amino-7-(carboxyamino)nonanoate + ATP <=> Dethiobiotin + ADP + Orthophosphate (R12934, EC 6.3.3.3). Catalysed by dethiobiotin synthetase: bioD.
- L-Glutamate => gamma-L-Glutamyl-L-cysteine. ATP + L-Glutamate + L-Cysteine <=> ADP + Orthophosphate + gamma-L-Glutamyl-L-cysteine (R00894, EC 6.3.2.2). Catalysed by glutamate---cysteine ligase: gshA (K6025_00225).
- Heme => Heme O. Heme + H2O + trans,trans-Farnesyl diphosphate <=> Heme O + Diphosphate (R07411, EC 2.5.1.141). Catalysed by heme o synthase: cyoE (K6025_01405).
- Heme O => Heme A. Heme O + H2O + 2 Acceptor <=> Heme A + 2 Reduced acceptor (R07412, EC 1.17.99.9). Catalysed by heme a synthase: K6025_04810.
- 4-Methyl-5-(2-phosphooxyethyl)thiazole + 4-Amino-5-hydroxymethyl-2-methylpyrimidine diphosphate => Thiamin monophosphate. 4-Amino-5-hydroxymethyl-2-methylpyrimidine diphosphate + 4-Methyl-5-(2-phosphooxyethyl)thiazole <=> Diphosphate + Thiamin monophosphate (R03223, EC 2.5.1.3). Catalysed by hydroxymethylpyrimidine kinase / phosphomethylpyrimidine kinase / thiamine-phosphate diphosphorylase: thiE.
- NAD+ => NADP+. ATP + NAD+ <=> ADP + NADP+ (R00104, EC 2.7.1.23). Catalysed by NAD+ kinase: K6025_05400.
- Tetrahydrofolate <=> THF-L-glutamate. ATP + Tetrahydrofolate + L-Glutamate <=> ADP + Orthophosphate + THF-L-glutamate (R00942, EC 6.3.2.17). Catalysed by dihydrofolate synthase / folylpolyglutamate synthase: K6025_02895.
- 4-Amino-5-hydroxymethyl-2-methylpyrimidine => 4-Amino-2-methyl-5-(phosphooxymethyl)pyrimidine. ATP + 4-Amino-5-hydroxymethyl-2-methylpyrimidine <=> ADP + 4-Amino-2-methyl-5-(phosphooxymethyl)pyrimidine (R03471, EC 2.7.1.49). Catalysed by hydroxymethylpyrimidine/phosphomethylpyrimidine kinase: thiD; hydroxymethylpyrimidine kinase / phosphomethylpyrimidine kinase / thiamine-phosphate diphosphorylase: thiE.
- Enzyme N6-(dihydrolipoyl)lysine <=> Enzyme N6-(lipoyl)lysine. Enzyme N6-(dihydrolipoyl)lysine + NAD+ <=> Enzyme N6-(lipoyl)lysine + NADH + H+ (R07618, EC 1.8.1.4). Catalysed by dihydrolipoyl dehydrogenase: lpdA (K6025_01450), lpdA (K6025_03830).
- L-Methionine => S-Adenosyl-L-methionine. Orthophosphate + Diphosphate + S-Adenosyl-L-methionine <=> ATP + L-Methionine + H2O (R00177, EC 2.5.1.6). Catalysed by S-adenosylmethionine synthetase: metK (K6025_00730).
- L-Cysteine => [Enzyme]-S-sulfanylcysteine. [Enzyme]-cysteine + L-Cysteine <=> [Enzyme]-S-sulfanylcysteine + L-Alanine (R07460, EC 2.8.1.7). Catalysed by cysteine desulfurase: K6025_03200, K6025_03205.
- THF-polyglutamate <=> THF-polyglutamate. ATP + THF-polyglutamate(n) + L-Glutamate <=> ADP + Orthophosphate + THF-polyglutamate(n+1) (R04241, EC 6.3.2.17). Catalysed by dihydrofolate synthase / folylpolyglutamate synthase: K6025_02895.

Other genes on the map:
- folK (K6025_04560): (GenBank) 2-amino-4-hydroxy-6-hydroxymethyldihydropteridine diphosphokinase [K00950; EC 2.7.6.3]

Modules complete in this genome:
- Adenine ribonucleotide biosynthesis, IMP => ADP,ATP (M00049)
- Lipoic acid biosynthesis, plants and bacteria, octanoyl-ACP => dihydrolipoyl-E2/H (M00881)
